A KEGG organism pathway
Organism: Exiguobacterium sp. AT1b (Prokaryotes > Bacteria > Bacilli > Exiguobacterium)
The steps and any description are KEGG's general ones. This genome's genes are matched to them by orthology.

[Reactions]
5-Oxopentanoate <=> Glutarate. 5-Oxopentanoate + NAD+ + H2O <=> Glutarate + NADH + H+ (R02401, EC 1.2.1.20). Catalysed by succinate-semialdehyde dehydrogenase / glutarate-semialdehyde dehydrogenase: EAT1b_1461.
[Dihydrolipoyllysine-residue succinyltransferase] S-glutaryldihydrolipoyllysine => Glutaryl-CoA. Glutaryl-CoA + Enzyme N6-(dihydrolipoyl)lysine <=> CoA + [Dihydrolipoyllysine-residue succinyltransferase] S-glutaryldihydrolipoyllysine (R02571, EC 2.3.1.61). Catalysed by 2-oxoglutarate dehydrogenase E2 component (dihydrolipoamide succinyltransferase): EAT1b_2539.
Enzyme N6-(dihydrolipoyl)lysine => Enzyme N6-(lipoyl)lysine. Enzyme N6-(dihydrolipoyl)lysine + NAD+ <=> Enzyme N6-(lipoyl)lysine + NADH + H+ (R07618, EC 1.8.1.4). Catalysed by dihydrolipoyl dehydrogenase: EAT1b_2788, EAT1b_0508.
4-Trimethylammoniobutanal => 4-Trimethylammoniobutanoate. 4-Trimethylammoniobutanal + NAD+ + H2O <=> 4-Trimethylammoniobutanoate + NADH + H+ (R03283, EC 1.2.1.3). Catalysed by aldehyde dehydrogenase (NAD+): EAT1b_2338, EAT1b_1538.

The pathway described above: Lysine degradation - Exiguobacterium sp. AT1b
KEGG pathway eat00310
Class: Metabolism > Amino acid metabolism
